AGORA2 Enterococcus faecalis 1448E03: Heme synthesis
Organism: Enterococcus faecalis 1448E03
7 reactions and 2 genes.

1. Ferrochelatase, Cytosol (FCLTc)
   Fe2+ + Protoporphyrin -> 2 H+ + Protoheme  (cytosol)
   Genes: Q9G_RS12550
   MetaNetX MNXR70157

2. glutamate-1-semialdehyde aminotransferase (G1SAT), EC 5.4.3.8
   L-Glutamate 1-semialdehyde <-> 5-Amino-4-oxopentanoate  (cytosol)
   MetaNetX MNXR2422

3. Porphobilinogen Synthase (PPBNGS), EC 4.2.1.24
   2 5-Amino-4-oxopentanoate -> 2 H2O + H+ + Porphobilinogen  (cytosol)
   Rhea 24067; KEGG R00036; MetaNetX MNXR103095

4. Hydroxymethylbilane Synthase (HMBS), EC 2.5.1.61, 4.3.1.8
   H2O + 4 Porphobilinogen -> Hydroxymethylbilane + 4 Ammonium  (cytosol)
   Rhea 13188; KEGG R00084; MetaNetX MNXR100658

5. Uroporphyrinogen-Iii Synthase (UPP3S), EC 4.2.1.75
   Hydroxymethylbilane -> H2O + Uroporphyrinogen III  (cytosol)
   KEGG R03165; MetaNetX MNXR105139

6. Uroporphyrinogen Decarboxylase (Uroporphyrinogen Iii) (UPPDC1), EC 4.1.1.37
   4 H+ + Uroporphyrinogen III -> 4 CO2 + Coproporphyrinogen III  (cytosol)
   KEGG R03197; MetaNetX MNXR105140

7. Coproporphyrinogen Oxidase (O2 Required) (CPPPGO), EC 1.3.3.3
   Coproporphyrinogen III + 2 H+ + O2 -> 2 CO2 + 2 H2O + Protoporphyrinogen IX  (cytosol)
   Genes: Q9G_RS09845
   Rhea 18260; KEGG R03220; MetaNetX MNXR96880